Ubiquinone and other terpenoid-quinone biosynthesis in Gardnerella vaginalis 284V
Subsystem of 698950.3 (emmamglass/bacterialvaginosis_interactions), a genome-scale metabolic model of Gardnerella vaginalis 284V. It holds 7 reactions and 4 genes.
The model file names no subsystems; reactions are grouped by the subsystem or pathway that their identifiers have in BiGG, VMH, KEGG or MetaCyc, so a group may be only a fragment of its pathway.
Gene identifiers with a prefix, such as gvg:HMPREF0421_20325, appear to be sequence matches in KEGG and can belong to other species.

1. Tyrosine Transaminase (rxn37937_c), EC 2.6.1.1, 2.6.1.5, 2.6.1.57
   L-Tyrosine + 2-Oxoglutarate <=> p-hydroxyphenylpyruvate + L-Glutamate  (cytosol)
   Genes: gvg:HMPREF0421_20325 or gvg:HMPREF0421_21299

2. rxn04673 (rxn04673_c), EC 2.5.1.-
   1-4-Dihydroxy-2-naphthoate + Phytyl diphosphate => Demethylphylloquinone + CO2 + PPi + 2 H+  (cytosol)
   Genes: gvh:HMPREF9231_0993

3. rxn04674 (rxn04674_c), EC 2.1.1.163
   S-Adenosyl-L-methionine + Demethylphylloquinone => Vitamin K1 + S-Adenosyl-homocysteine + H+  (cytosol)
   Genes: mbar:MSBR2_2594

4. R08774 (rxn15783_c), EC 2.1.1.201
   2-Polyprenyl-6-methoxy-1,4-benzoquinone + S-Adenosyl-L-methionine <=> 2-Polyprenyl-3-methyl-6-methoxy-1,4-benzoquinone + S-Adenosyl-homocysteine + H+  (cytosol)
   Genes: mbar:MSBR2_2594

5. S-Adenosyl-L-Methione:Demethylmenaquinone Methyltransferase (rxn06831_c), EC 2.1.1.163
   S-Adenosyl-L-methionine + 2dmmq7 <=> mql7 + S-Adenosyl-homocysteine + H+  (cytosol)
   Genes: mbar:MSBR2_2594

6. S-adenosyl-L-methione:demethylmenaquinol methyltransferase (rxn16584_c), EC 2.1.1.163
   Demethylmenaquinol + S-Adenosyl-L-methionine <=> Menaquinol + S-Adenosyl-homocysteine + H+  (cytosol)
   Genes: mbar:MSBR2_2594

7. rxn03397_c, EC 2.1.1.201
   2-Octaprenyl-6-methoxy-1,4-benzoquinone + S-Adenosyl-L-methionine => 2-Octaprenyl-3-methyl-6-methoxy-1,4-benzoquinone + S-Adenosyl-homocysteine + H+  (cytosol)
   Genes: mbar:MSBR2_2594

Genes: gvg:HMPREF0421_20325, gvg:HMPREF0421_21299, gvh:HMPREF9231_0993, mbar:MSBR2_2594